One subsystem of Pseudomonas_SEED_model (YongNie-PKU/GSMM-models), a genome-scale metabolic model of an organism or community that the file does not name: 4 reactions and 4 genes.
The model file names no subsystems; reactions are grouped by the subsystem or pathway that their identifiers have in BiGG, VMH, KEGG or MetaCyc, so a group may be only a fragment of its pathway.

1. trans-2-Methyl-5-isopropylhexa-2,5-dienal dehydrogenase, EC 1.2.1.-
   H2O + NAD + trans-2-Methyl-5-isopropylhexa-2,5-dienal <=> NADH + 2 H+ + trans-2-Methyl-5-isopropylhexa-2,5-dienoic acid  (cytosol_0)
   Genes: QKJ37330.1 or QKJ35184.1

2. cis-2-Methyl-5-isopropylhexa-2,5-dienal dehydrogenase, EC 1.2.1.-
   H2O + NAD + cis-2-Methyl-5-isopropylhexa-2,5-dienal <=> NADH + 2 H+ + cis-2-Methyl-5-isopropylhexa-2,5-dienoic acid  (cytosol_0)
   Genes: QKJ37330.1 or QKJ35184.1

3. 2-hydroxy-4-isopropenylcyclohexane-1-carboxyl-CoA hydro-lyase, EC 4.2.1.-
   H2O + Perillyl-CoA <=> 2-Hydroxy-4-isopropenylcyclohexane-1-carboxyl-CoA  (cytosol_0)
   Genes: QKJ36155.1

4. 3-Isopropylbut-3-enoyl-CoA thioesterase, EC 3.1.2.-
   H2O + 3-Isopropylbut-3-enoyl-CoA <=> CoA + 2 H+ + 3-Isopropylbut-3-enoic acid  (cytosol_0)
   Genes: QKJ37510.1

Genes: QKJ37330.1, QKJ35184.1, QKJ36155.1, QKJ37510.1

Subsystem: Limonene and pinene degradation